Path2Models BMID000000140646: Valine, leucine and isoleucine biosynthesis
Organism: Erwinia amylovora (strain ATCC 49946 / CCPPB 0273 / Ea273 / 27-3)
24 reactions and 30 genes.
The model assigns no subsystems; reactions are grouped by the KEGG pathway of their KEGG reaction, so a group may be only a fragment of its pathway. Arrows are two-way because the pipeline did not curate directions.

1. R03898 (MNXR15483_i), EC 4.2.1.35
   H2O + citraconate(2-) <=> D-erythro-3-methylmalate(2-)  (intracellular)
   Genes: EAM_0680 or EAM_0681
   KEGG R03898

2. (2R,3S)-3-methylmalate:NAD+ oxidoreductase (MNXR14719_i), EC 1.1.1.85, 1.1.1.n5
   NADH(2-) + CO(2) + 2-oxobutanoate <=> D-erythro-3-methylmalate(2-) + NAD(+)  (intracellular)
   Genes: EAM_0682
   KEGG R00994

3. 3-Isopropylmalate:NAD+ oxidoreductase (MNXR3132_i), EC 1.1.1.85
   H(+) + NADH(2-) + (2S)-2-isopropyl-3-oxosuccinate(2-) <=> NAD(+) + (2R,3S)-3-isopropylmalate(2-)  (intracellular)
   Genes: EAM_0682
   KEGG R04426

4. 3-Isopropylmalate hydro-lyase (MNXR3133_i), EC 4.2.1.33
   (2R,3S)-3-isopropylmalate(2-) <=> 2-isopropylmaleate(2-) + H2O  (intracellular)
   Genes: EAM_0680 or EAM_0681 or MetaCyc_GJAV_717_MONOMER or MetaCyc_GJAV_718_MONOMER
   KEGG R04001

5. 2-Isopropylmalate hydro-lyase (MNXR3134_i), EC 4.2.1.33
   (2S)-2-isopropylmalate(2-) <=> 2-isopropylmaleate(2-) + H2O  (intracellular)
   Genes: EAM_0680 or EAM_0681 or MetaCyc_GJAV_717_MONOMER or MetaCyc_GJAV_718_MONOMER
   KEGG R03968

6. L-leucine:NAD+ oxidoreductase (deaminating) (MNXR5732_i), EC 1.4.1.9
   H(+) + NADH(2-) + NH4(+) + 4-methyl-2-oxopentanoate <=> L-leucine zwitterion + H2O + NAD(+)  (intracellular)
   Genes: EAM_0153 or EAM_2126 or MetaCyc_GJAV_1786_MONOMER
   KEGG R01088

7. L-Leucine:2-oxoglutarate aminotransferase (MNXR31792_i), EC 2.6.1.42, 2.6.1.6, 2.6.1.67
   4-methyl-2-oxopentanoate + L-glutamate <=> L-leucine zwitterion + 2-oxoglutarate  (intracellular)
   Genes: EAM_0153 or EAM_2126 or MetaCyc_GJAV_164_MONOMER
   KEGG R01090

8. L-Valine:2-oxoglutarate aminotransferase (MNXR32586_i), EC 2.6.1.42, 2.6.1.6
   3-methyl-2-oxobutanoate + L-glutamate <=> L-valine zwitterion + 2-oxoglutarate  (intracellular)
   Genes: EAM_0153 or EAM_2126 or EAM_2294 or EAM_3445 or MetaCyc_GJAV_164_MONOMER
   KEGG R01214

9. L-Isoleucine:2-oxoglutarate aminotransferase (MNXR31743_i), EC 2.6.1.42, 2.6.1.67
   2-oxoglutarate + L-isoleucine zwitterion <=> (S)-3-methyl-2-oxovalerate + L-glutamate  (intracellular)
   Genes: EAM_0153 or EAM_2126 or MetaCyc_GJAV_164_MONOMER
   KEGG R02199

10. (R)-2,3-Dihydroxy-3-methylpentanoate hydro-lyase (MNXR1536_i), EC 4.2.1.9
   H2O + (S)-3-methyl-2-oxovalerate <=> (2R,3R)-2,3-dihydroxy-3-methylpentanoate  (intracellular)
   Genes: EAM_0154 or MetaCyc_GJAV_165_MONOMER
   KEGG R05070

11. (R)-2,3-Dihydroxy-3-methylpentanoate:NADP+ oxidoreductase (isomerizing) (MNXR15892_i), EC 1.1.1.86
   H(+) + (R)-3-hydroxy-3-methyl-2-oxopentanoate + NADPH <=> (2R,3R)-2,3-dihydroxy-3-methylpentanoate + NADP(+)  (intracellular)
   Genes: EAM_0157
   KEGG R05068

12. (R)-2,3-Dihydroxy-3-methylbutanoate:NADP+ oxidoreductase (isomerizing) (MNXR15675_i), EC 1.1.1.86
   H(+) + 3-hydroxy-3-methyl-2-oxobutanoate + NADPH <=> NADP(+) + 2,3-dihydroxy-3-methylbutanoate  (intracellular)
   Genes: EAM_0157
   KEGG R04440

13. 2,3-Dihydroxy-3-methylbutanoate hydro-lyase (MNXR1535_i), EC 4.2.1.9
   2,3-dihydroxy-3-methylbutanoate <=> H2O + 3-methyl-2-oxobutanoate  (intracellular)
   Genes: EAM_0154 or MetaCyc_GJAV_165_MONOMER
   KEGG R01209, R04441

14. acetyl-CoA:3-methyl-2-oxobutanoate C-acetyltransferase (thioester-hydrolysing, carboxymethyl-forming) (MNXR3135_i), EC 2.3.3.13, 4.1.3.12
   H2O + acetyl-CoA(4-) + 3-methyl-2-oxobutanoate <=> H(+) + CoA + (2S)-2-isopropylmalate(2-)  (intracellular)
   Genes: EAM_0683 or MetaCyc_GJAV_720_MONOMER
   KEGG R01213

15. L-Valine:pyruvate aminotransferase (MNXR5342_i), EC 2.6.1.66
   3-methyl-2-oxobutanoate + L-alanine zwitterion <=> L-valine zwitterion + pyruvate  (intracellular)
   Genes: EAM_2294 or EAM_3445 or EAM_0153 or EAM_2126 or MetaCyc_GJAV_3545_MONOMER
   KEGG R01215

16. pyruvate:2-oxobutanoate acetaldehydetransferase (decarboxylating) (MNXR385_i), EC 2.2.1.6, 4.1.3.18
   H(+) + 2-oxobutanoate + pyruvate <=> (S)-2-hydroxy-2-ethyl-3-oxobutanoate + CO(2)  (intracellular)
   Genes: EAM_0013 or EAM_0151 or EAM_0152 or EAM_0685 or EAM_0686 or MetaCyc_GJAV_162_MONOMER or MetaCyc_GJAV_163_MONOMER or MetaCyc_GJAV_723_MONOMER
   KEGG R08648

17. (S)-2-Aceto-2-hydroxybutanoate:NADP+ oxidoreductase (isomerizing) (MNXR15893_i), EC 1.1.1.86, 5.4.99.3
   (S)-2-hydroxy-2-ethyl-3-oxobutanoate <=> (R)-3-hydroxy-3-methyl-2-oxopentanoate  (intracellular)
   Genes: EAM_0157
   KEGG R05069

18. pyruvate:pyruvate acetaldehydetransferase (decarboxylating) (MNXR392_i), EC 2.2.1.6, 4.1.3.18
   H(+) + 2 pyruvate <=> CO(2) + 2-acetyllactate  (intracellular)
   Genes: EAM_0013 or EAM_0151 or EAM_0152 or EAM_0685 or EAM_0686 or MetaCyc_GJAV_13_MONOMER or MetaCyc_GJAV_162_MONOMER or MetaCyc_GJAV_163_MONOMER or MetaCyc_GJAV_722_MONOMER or MetaCyc_GJAV_723_MONOMER
   KEGG R00006, R00226

19. 2-Acetolactate methylmutase (MNXR6714_i), EC 1.1.1.86, 5.4.99.3
   3-hydroxy-3-methyl-2-oxobutanoate <=> 2-acetyllactate  (intracellular)
   Genes: EAM_0157
   KEGG R03052, R05071

20. R01652 (MNXR3962_i), EC 1.1.1.85
   H(+) + (2S)-2-isopropyl-3-oxosuccinate(2-) <=> CO(2) + 4-methyl-2-oxopentanoate  (intracellular)
   Genes: EAM_0682
   KEGG R01652

21. L-Valine:NAD+ oxidoreductase(deaminating) (MNXR14818_i), EC 1.4.1.23, 1.4.1.9
   H(+) + NADH(2-) + NH4(+) + 3-methyl-2-oxobutanoate <=> L-valine zwitterion + H2O + NAD(+)  (intracellular)
   Genes: EAM_0153 or EAM_2126 or EAM_2294 or EAM_3445
   KEGG R01434

22. L-Isoleucine:NAD+ oxidoreductase(deaminating) (MNXR14982_i), EC 1.4.1.9
   H2O + L-isoleucine zwitterion + NAD(+) <=> H(+) + NADH(2-) + NH4(+) + (S)-3-methyl-2-oxovalerate  (intracellular)
   Genes: EAM_0153 or EAM_2126
   KEGG R02196

23. L-threonine ammonia-lyase (2-oxobutanoate-forming) (MNXR5058_i), EC 4.3.1.19
   NH4(+) + 2-oxobutanoate <=> L-threonine zwitterion  (intracellular)
   Genes: EAM_0155 or MetaCyc_GJAV_166_MONOMER or MetaCyc_GJAV_2028_MONOMER
   KEGG R00996

24. (R)-2-Methylmalate hydro-lyase (MNXR7636_i), EC 4.2.1.35
   H2O + citraconate(2-) <=> D-citramalate(2-)  (intracellular)
   Genes: EAM_0680 or EAM_0681
   KEGG R03896